coenzyme A biosynthesis II (eukaryotic) in Phytophthora infestans
Subsystem of 16bestgem Phytophthora infestans, a genome-scale metabolic model of Phytophthora infestans. It holds 4 reactions and 14 genes.

1. (R)-4'-Phosphopantothenate:L-cysteine ligase
   (R)-4'-phosphopantothenate + L-cysteine + ATP -> H+ + (R)-4'-phosphopantothenoyl-L-cysteine + diphosphate + AMP  (cytosol)
   Genes: (PITG_16385T0) or (PITG_05669T0)

2. N-[(R)-4'-Phosphopantothenoyl]-L-cysteine carboxy-lyase
   H+ + (R)-4'-phosphopantothenoyl-L-cysteine -> 4'-phosphopantetheine + CO2  (cytosol)
   Genes: (PITG_10501T0 and PITG_02984T0) or (PITG_06749T0) or (PITG_17335T0) or (PITG_03499T0) or (PITG_10345T0) or (PITG_12810T0)

3. ATP:pantetheine-4'-phosphate adenylyltransferase
   H+ + 4'-phosphopantetheine + ATP -> 3'-dephospho-CoA + diphosphate  (cytosol)
   Genes: (PITG_01049T0) or (PITG_17396T0) or (PITG_01235T0)

4. ATP:dephospho-CoA 3'-phosphotransferase
   3'-dephospho-CoA + ATP -> CoA + ADP + H+  (cytosol)
   Genes: (PITG_01049T0) or (PITG_01235T0) or (PITG_19977T0 and PITG_07575T0)